AGORA 1.03 Bifidobacterium dentium ATCC 27678: Ubiquinone and other terpenoid-quinone biosynthesis
Organism: Bifidobacterium dentium ATCC 27678
21 reactions and 3 genes.

reaction | equation | compartment | EC | gene rule | PMID
CHRPL: Chorismate pyruvate lyase | chorismate → 4-hydroxybenzoate + pyruvate | cytosol | 4.1.3.40 | - | -
HBZOPT: Hydroxybenzoate octaprenyltransferase | 4-hydroxybenzoate + all-trans-Octaprenyl diphosphate → 3-Octaprenyl-4-hydroxybenzoate + Diphosphate | cytosol | 2.5.1.39 | - | -
OPHBDC: Octaprenyl-hydroxybenzoate decarboxylase | 3-Octaprenyl-4-hydroxybenzoate + H+ → 2-Octaprenylphenol + CO2 | cytosol | 4.1.1.98 | - | -
NOPHMO: R04987 | 2-Octaprenylphenol + H+ + NADPH + O2 → 2-Octaprenyl-6-hydroxyphenol + H2O + NADP+ | cytosol | - | 6666666.58910.peg.537 | -
OHPHM: 2-octaprenyl-6-hydroxyphenol methylase | 2-Octaprenyl-6-hydroxyphenol + S-Adenosyl-L-methionine → 2-Octaprenyl-6-methoxyphenol + S-Adenosyl-L-homocysteine + H+ | cytosol | 2.1.1.222 | - | -
OMPHHX3: 2-octaprenyl-6-methoxyphenol hydroxylase (anaerobic) | 2-Octaprenyl-6-methoxyphenol + 2 ATP + 3 H2O + NAD+ → 2-Octaprenyl-6-methoxy-1,4-benzoquinol + 2 ADP + 3 H+ + NADH + 2 phosphate | cytosol | - | - | -
OMBZLM: 2-Octaprenyl-6-methoxy-benzoquinol methylase | 2-Octaprenyl-6-methoxy-1,4-benzoquinol + S-Adenosyl-L-methionine → 2-Octaprenyl-3-methyl-6-methoxy- 1,4-benzoquinol + S-Adenosyl-L-homocysteine + H+ | cytosol | 2.1.1.201 | - | -
OMMBLHX3: 2-Octaprenyl-3-methyl-6-methoxy-1,4-benzoquinol hydroxylase (anaerobic) | 2-Octaprenyl-3-methyl-6-methoxy- 1,4-benzoquinol + 2 ATP + 3 H2O + NAD+ → 2-Octaprenyl-3-methyl-5-hydroxy-6-methoxy-1,4-benzoquinol + 2 ADP + 3 H+ + NADH + 2 phosphate | cytosol | - | - | -
DMQMT: 3-Dimethylubiquinonol 3-methyltransferase | 2-Octaprenyl-3-methyl-5-hydroxy-6-methoxy-1,4-benzoquinol + S-Adenosyl-L-methionine → S-Adenosyl-L-homocysteine + H+ + Ubiquinol-8 | cytosol | 2.1.1.64 | - | -
AMMQT7rev: S-adenosylmethione:2-demthylmenaquinone methyltransferase (menaquinone 7), reversed | S-Adenosyl-L-homocysteine + H+ + Menaquinone 7 → 2-Demethylmenaquinone 7 + S-Adenosyl-L-methionine | cytosol | - | - | -
DHNAOT7: 1,4-dihydroxy-2-naphthoate polyprenyltransferase | 2-Demethylmenaquinone 7 + CO2 + NADH + Diphosphate → 1,4-Dihydroxy-2-naphthoate + all-trans-Heptaprenyl diphosphate + NAD+ | cytosol | - | - | -
DHNAOPT: 1,4-dihydroxy-2-naphthoate octaprenyltransferase (EC 2.5.1.74) | 1,4-Dihydroxy-2-naphthoate + Phytyl diphosphate ⇌ CO2 + Demethylphylloquinone + H+ + Diphosphate | cytosol | - | 6666666.58910.peg.226 | -
DHNAOT4: 1,4-dihydroxy-2-naphthoate octaprenyltransferase | 1,4-Dihydroxy-2-naphthoate + H+ + all-trans-Octaprenyl diphosphate → 2-Demethylmenaquinol 8 + CO2 + Diphosphate | cytosol | 2.5.1.74 | 6666666.58910.peg.226 | -
AMMQT8r: S-adenosylmethione:2-demthylmenaquinone methyltransferase (menaquinone 8) | 2-Demethylmenaquinone 8 + S-Adenosyl-L-methionine ⇌ S-Adenosyl-L-homocysteine + H+ + Menaquinone 8 | cytosol | - | - | -
OPHHX3: 2-Octaprenylphenol hydroxylase (anaerobic) | 2-Octaprenylphenol + 2 ATP + 3 H2O + NAD+ → 2-Octaprenyl-6-hydroxyphenol + 2 ADP + 3 H+ + NADH + 2 phosphate | cytosol | - | - | -
2S6HCC: 2 succinyl 6 hydroxy 2 4 cyclohexadiene 1 carboxylate synthase | 2-Oxoglutarate + H+ + Isochorismate ⇌ 2-Succinyl-6-hydroxy-2,4-cyclohexadiene-1-carboxylate + CO2 + pyruvate | cytosol | - | - | -
SUCBZS: O-succinylbenzoate-CoA synthase | 2-Succinyl-6-hydroxy-2,4-cyclohexadiene-1-carboxylate → H2O + o-Succinylbenzoate | cytosol | 4.2.1.113 | - | -
SUCBZL: o-succinylbenzoate-CoA ligase | ATP + CoA + o-Succinylbenzoate → AMP + Diphosphate + O-Succinylbenzoyl-CoA | cytosol | 6.2.1.26 | - | -
NPHS: naphthoate synthase | O-Succinylbenzoyl-CoA → CoA + 1,4-Dihydroxy-2-naphthoate | cytosol | 4.1.3.36 | - | -
ICHORS: isochorismate synthase | chorismate ⇌ Isochorismate | cytosol | 5.4.4.2 | - | -
SEPHCHS: 2-succinyl-5-enolpyruvyl-6-hydroxy-3-cyclohexene-1-carboxylic-acid synthase | 2-Oxoglutarate + H+ + Isochorismate → 2-Succinyl-5-enolpyruvyl-6-hydroxy-3-cyclohexene-1-carboxylate + CO2 | cytosol | - | 6666666.58910.peg.1116 | -